PlantCoreMetabolism v1.3.0 (ljs1002/Cannell-et-al-Marchantia-carbon-conversion-efficiency): histidine biosynthesis
Organism: an organism or community that the file does not name
10 reactions.

1. ATPPHOSPHORIBOSYLTRANS-RXN:NIL (ATPPHOSPHORIBOSYLTRANS_RXN_p), EC 2.4.2.17
   0.1 aATP + 0.9 ATP + 0.8 PRPP + 0.2 aPRPP → 0.55 PPi + PHOSPHORIBOSYL-ATP + 0.75 H+ + 0.45 bPPI  (plastid)

2. HISTPRATPHYD-RXN:Phosphoribosyl-ATP pyrophosphatase (HISTPRATPHYD_RXN_p), EC 3.6.1.31
   PHOSPHORIBOSYL-ATP + H2O → 1.45 H+ + PHOSPHORIBOSYL-AMP + 0.45 bPPI + 0.55 PPi  (plastid)

3. HISTCYCLOHYD-RXN:Phosphoribosyl-AMP cyclohydrolase (HISTCYCLOHYD_RXN_p), EC 3.5.4.19
   H2O + PHOSPHORIBOSYL-AMP → PHOSPHORIBOSYL-FORMIMINO-AICAR-P  (plastid)

4. PRIBFAICARPISOM-RXN:N-(5'-phospho-D-ribosylformimino)-5-amino-1-(5''-phosphoribosyl)-4- imidazole carboxamide isomerase (PRIBFAICARPISOM_RXN_p), EC 5.3.1.16
   PHOSPHORIBOSYL-FORMIMINO-AICAR-P → PHOSPHORIBULOSYL-FORMIMINO-AICAR-P  (plastid)

5. GLUTAMIDOTRANS-RXN:NIL (GLUTAMIDOTRANS_RXN_p)
   L-Glutamine + PHOSPHORIBULOSYL-FORMIMINO-AICAR-P → H+ + L-Glutamate + D-ERYTHRO-IMIDAZOLE-GLYCEROL-P + AICAR  (plastid)

6. IMIDPHOSDEHYD-RXN:Imidazoleglycerol-phosphate dehydratase (IMIDPHOSDEHYD_RXN_p), EC 4.2.1.19
   D-ERYTHRO-IMIDAZOLE-GLYCEROL-P → H2O + IMIDAZOLE-ACETOL-P  (plastid)

7. HISTAMINOTRANS-RXN:Histidinol-phosphate aminotransferase (HISTAMINOTRANS_RXN_p), EC 2.6.1.9
   L-Glutamate + IMIDAZOLE-ACETOL-P → 2-KETOGLUTARATE + L-HISTIDINOL-P  (plastid)

8. HISTIDPHOS-RXN:Histidinol-phosphatase (HISTIDPHOS_RXN_p), EC 3.1.3.15
   L-HISTIDINOL-P + H2O → Pi + L-Histidinol  (plastid)

9. HISTOLDEHYD-RXN:Histidinol dehydrogenase (HISTOLDEHYD_RXN_p), EC 1.1.1.23
   NAD + L-Histidinol → 1.35 H+ + NADH + 0.35 L-Histidinal + 0.65 bHISTIDINAL  (plastid)

10. HISTALDEHYD-RXN:Histidinol dehydrogenase (HISTALDEHYD_RXN_p), EC 1.1.1.23
   0.65 bHISTIDINAL + NAD + H2O + 0.35 L-Histidinal → 1.65 H+ + NADH + L-Histidine  (plastid)